One subsystem of blankName (saracardoso/Metabolic_Models), a genome-scale metabolic model of Homo sapiens: 18 reactions and 18 genes.

reaction | equation | compartment | EC | gene rule | PMID
MAR04657 | 2-amino-3-oxoadipate + H+ -> 5-aminolevulinate + CO2 | mitochondria | 2.3.1.37 | ALAS1 or ALAS2 or CPNE7 | 7592562 Closed in the default model.
MAR04744 | 2 5-aminolevulinate -> H+ + 2 H2O + porphobilinogen | cytosol | 4.2.1.24 | ALAD | 15144063, 2394940
MAR04746 | H2O + 4 porphobilinogen -> 4 H+ + hydroxymethylbilane + 4 NH3 | cytosol | 2.5.1.61 | HMBS | 1418238
MAR04748 | hydroxymethylbilane -> H2O + uroporphyrinogen III | cytosol | 4.2.1.75 | UROS | 3138984, 6466301, 7092213
MAR04750 | 4 H+ + uroporphyrinogen III -> 4 CO2 + coproporphyrinogen III | cytosol | 4.1.1.37 | UROD | -
MAR04752 | coproporphyrinogen III + 2 H+ + O2 -> 2 CO2 + 2 H2O + protoporphyrinogen IX | cytosol | 1.3.3.3 | CPOX | 11248690, 16176984, 16239244
MAR04757 | 3 O2 + protoporphyrinogen IX -> 3 H2O2 + protoporphyrin | cytosol | 1.3.3.4 | PPOX | -
MAR04770 | coproporphyrin III + 6 H+ <-> coproporphyrinogen III | cytosol | - | - | 11281297
MAR04769 | 6 H+ + uroporphyrin I <-> uroporphyrinogen III | cytosol | - | - | 11281297
MAR04771 | H2O + uroporphyrinogen I <-> hydroxymethylbilane | cytosol | - | - | -
MAR04755 | 3 O2 + protoporphyrinogen IX -> 3 H2O2 + protoporphyrin | mitochondria | 1.3.3.4 | PPOX | 14535846, 16621625, 9578577 Closed in the default model.
MAR04758 | Fe2+ [mitochondria] + protoporphyrin [mitochondria] -> 2 H+ [cytosol] + heme [mitochondria] | several | 4.99.1.1 | FECH | 11175906, 11215517, 11853551, 11947230, 1624416, 182145, 2310748, 3196293, 3702737, 406931, 6425295, 7309736, 8818224, 9712849, 9808757
MAR04764 | biliverdin + H+ + NADH -> bilirubin + NAD+ | cytosol | 1.3.1.24 | BLVRB or BLVRA | -
MAR04772 | 4 H+ + uroporphyrinogen I -> 4 CO2 + coproporphyrinogen I | cytosol | 4.1.1.37 | UROD | 17360334
MAR04773 | coproporphyrin I + 6 H+ <-> coproporphyrinogen I | cytosol | - | - | 11281297
MAR08634 | biliverdin + H+ + NADPH -> bilirubin + NADP+ | cytosol | 1.5.1.30, 1.3.1.24 | BLVRB or BLVRA | -
MAR03991 | 4 Fe2+ + 4 H+ + O2 -> 4 Fe3+ + 2 H2O | extracellular | 1.16.3.1 | CP or HPS3 or FXN or FTH1 or FTMT | 16405854, 2154449, 9162052, 9722559
MAR06395 | ascorbate + 2 Fe3+ -> dehydroascorbic acid + 2 Fe2+ + 2 H+ | extracellular | 1.-.-.- | CYBRD1 | - Closed in the default model.

Genes: CP, HPS3, FXN, FTH1, FTMT, ALAS1, ALAS2, CPNE7, ALAD, HMBS, UROS, UROD, CPOX, PPOX, FECH, BLVRB, BLVRA, CYBRD1

Subsystem: Porphyrin metabolism